blankName (saracardoso/Metabolic_Models): Folate metabolism
Organism: Homo sapiens
62 reactions and 18 genes.

- dihydrobiopterin + H+ + NADH <=> NAD+ + tetrahydrobiopterin in the cytosol. MAR03925 (EC 1.5.1.34), encoded by QDPR. PMID 7317032. KEGG R01793; MetaNetX MNXR107172, MNXR97436.
- folate + NADH <=> dihydrofolate + NAD+ in the cytosol. MAR04654 (EC 1.5.1.3), encoded by DHFR2 or DHFR. PMID 15153070, 1631094, 6882460. KEGG R02235; MetaNetX MNXR97399.
- dihydrofolate + H+ + NADH <=> NAD+ + THF in the cytosol. MAR04332 (EC 1.5.1.3), encoded by DHFR2 or DHFR. PMID 15153070, 1631094, 6882460. KEGG R00936; MetaNetX MNXR97402.
- formaldehyde + THF => 5,10-methylene-THF + H2O in the cytosol. MAR03972, no gene assigned. KEGG R09093. Closed in the default model.
- 5,10-methenyl-THF + NADPH <=> 5,10-methylene-THF + NADP+ in the cytosol. MAR04442 (EC 1.5.1.5), encoded by MTHFD1. PMID 12937168, 14597174, 15033905, 16171773, 23838, 3053686, 8218174. KEGG R01220; MetaNetX MNXR101749.
- 5,10-methylene-THF + 2 H+ + NADPH => 5-methyl-THF + NADP+ in the cytosol. MAR04446 (EC 1.5.1.20), encoded by MTHFR. PMID 7920641. KEGG R01224; MetaNetX MNXR101752.
- 5,10-methylene-THF + 2 H+ + NADH => 5-methyl-THF + NAD+ in the cytosol. MAR04448 (EC 1.5.1.20), encoded by MTHFR. PMID 1119805, 2383427. KEGG R07168; MetaNetX MNXR101751.
- 5,10-methenyl-THF + NADH <=> 5,10-methylene-THF + NAD+ in the cytosol. MAR08144 (EC 1.5.1.5), encoded by MTHFD1. KEGG R01218; MetaNetX MNXR101750.
- dihydrofolate + H+ + NADPH <=> NADP+ + THF in the cytosol. MAR04333 (EC 1.5.1.3), encoded by DHFR2 or DHFR. PMID 15153070, 16171773, 1631094, 6882460, 962851. KEGG R00939; MetaNetX MNXR97401.
- ATP + formate + THF => 10-formyl-THF + ADP + Pi in the cytosol. MAR04338 (EC 3.5.4.9, 6.3.4.3), encoded by MTHFD1. PMID 12024029, 16171773, 3053686. KEGG R00943; MetaNetX MNXR99672.
- 10-formyl-THF + H2O + NADP+ => CO2 + H+ + NADPH + THF in the cytosol. MAR04336 (EC 1.5.1.6), encoded by ALDH1L2 or ALDH1L1. PMID 10204077, 12065246, 2733692, 3196754. KEGG R00941; MetaNetX MNXR99670. Closed in the default model.
- 4 ATP + 4 glutamate + THF => 4 ADP + 4 H+ + pentaglutamyl-folate(THF) + 4 Pi in the cytosol. MAR08108 (EC 6.3.2.17), encoded by FPGS. MetaNetX MNXR99625.
- ATP + glutamate + pentaglutamyl-folate(THF) => ADP + H+ + hexaglutamyl-folate(THF) + Pi in the cytosol. MAR08109 (EC 6.3.2.17), encoded by FPGS. MetaNetX MNXR99626.
- ATP + glutamate + hexaglutamyl-folate(THF) => ADP + H+ + heptaglutamyl-folate(THF) + Pi in the cytosol. MAR08110 (EC 6.3.2.17), encoded by FPGS. MetaNetX MNXR99627.
- 10-formyl-THF + H+ <=> 5,10-methenyl-THF + H2O in the cytosol. MAR04503 (EC 3.5.4.9), encoded by MTHFD1. PMID 12937168, 16171773, 3053686. KEGG R01655; MetaNetX MNXR101748.
- 5,10-methenyl-THF + NH3 => 5-formiminotetrahydrofolate + H+ in the cytosol. MAR03929 (EC 4.3.1.4), encoded by FTCD. PMID 10673422, 10773664, 14697341, 15272307, 7050870. KEGG R02302; MetaNetX MNXR99667. Closed in the default model.
- 10-formyl-THF + 4 ATP + 4 glutamate => 10-formyl-THF-glu(5) + 4 ADP + 4 H+ + 4 Pi in the cytosol. MAR07908 (EC 6.3.2.17), encoded by FPGS. KEGG R01654; MetaNetX MNXR99631.
- 10-formyl-THF-glu(5) + ATP + glutamate => 10-formyl-THF-glu(6) + ADP + H+ + Pi in the cytosol. MAR07910 (EC 6.3.2.17), encoded by FPGS. MetaNetX MNXR99632.
- 10-formyl-THF-glu(6) + ATP + glutamate => 10-formyl-THF-glu(7) + ADP + H+ + Pi in the cytosol. MAR07912 (EC 6.3.2.17), encoded by FPGS. MetaNetX MNXR99624.
- folate + NADPH <=> dihydrofolate + NADP+ in the cytosol. MAR04655 (EC 1.5.1.3), encoded by DHFR2 or DHFR. PMID 15153070, 16171773, 1631094, 4396284, 6882460, 962851. KEGG R02236; MetaNetX MNXR97400.
- 4 ATP + dihydrofolate + 4 glutamate => 4 ADP + 4 H+ + pentaglutamyl-folate(DHF) + 4 Pi in the cytosol. MAR08105 (EC 6.3.2.17), encoded by FPGS. MetaNetX MNXR99628.
- ATP + glutamate + pentaglutamyl-folate(DHF) => ADP + H+ + hexaglutamyl-folate(DHF) + Pi in the cytosol. MAR08106 (EC 6.3.2.17), encoded by FPGS. MetaNetX MNXR99629.
- ATP + glutamate + hexaglutamyl-folate(DHF) => ADP + H+ + heptaglutamyl-folate(DHF) + Pi in the cytosol. MAR08107 (EC 6.3.2.17), encoded by FPGS. MetaNetX MNXR99630.
- folate + NADPH => dihydrofolate + NADP+ in the mitochondria. MAR04656 (EC 1.5.1.3), encoded by DHFR2 or DHFR. PMID 15153070, 16171773, 1631094, 4396284, 6882460, 962851. KEGG R02236; MetaNetX MNXR97400.
- dihydrofolate + H+ + NADPH <=> NADP+ + THF in the mitochondria. MAR04335 (EC 1.5.1.3), encoded by DHFR2 or DHFR. PMID 15153070, 16171773, 1631094, 6882460, 962851. KEGG R00939; MetaNetX MNXR97401.
- glycine + NAD+ + THF => 5,10-methylene-THF + CO2 + H+ + NADH + NH3 in the mitochondria. MAR03923 (EC 1.8.1.4, 2.1.2.10), encoded by DLD and GCSH and AMT and GLDC. PMID 7916605. KEGG R01221; MetaNetX MNXR100330. Closed in the default model.
- 5,10-methenyl-THF + NADH <=> 5,10-methylene-THF + NAD+ in the mitochondria. MAR04440 (EC 1.5.1.15), encoded by MTHFD2 or MTHFD2L. PMID 12024029, 1392622, 16171773, 3258307, 8218174. KEGG R01218; MetaNetX MNXR101750.
- 5,10-methenyl-THF + NADPH <=> 5,10-methylene-THF + NADP+ in the mitochondria. MAR04444 (EC 1.5.1.5), encoded by MTHFD2 or MTHFD1 or MTHFD1L. PMID 12937168, 14597174, 15033905, 16171773, 23838, 3053686, 8218174. KEGG R01220; MetaNetX MNXR101749.
- ATP + formate + THF => 10-formyl-THF + ADP + Pi in the mitochondria. MAR04340 (EC 3.5.4.9, 6.3.4.3), encoded by MTHFD2 or MTHFD1L or MTHFD2L. PMID 12024029, 16171773, 3053686. KEGG R00943; MetaNetX MNXR99672.
- 10-formyl-THF + H+ <=> 5,10-methenyl-THF + H2O in the mitochondria. MAR04505 (EC 3.5.4.9), encoded by MTHFD2 or MTHFD1L or MTHFD2L. PMID 12937168, 16171773, 3053686. KEGG R01655; MetaNetX MNXR101748.
- 5,10-methenyl-THF + H2O => 5-formyl-THF + H+ in the mitochondria. MAR04665 (EC 2.1.2.10), encoded by DLD and GCSH and AMT and GLDC. PMID 7916605. KEGG R02300; MetaNetX MNXR99614.
- 5-formyl-THF + ATP => 5,10-methenyl-THF + ADP + Pi in the mitochondria. MAR04666 (EC 6.3.3.2), encoded by MTHFS. PMID 12207015, 12764149, 8522195. KEGG R02301; MetaNetX MNXR99668.
- 10-formyl-THF + 4 ATP + 4 glutamate => 10-formyl-THF-glu(5) + 4 ADP + 4 H+ + 4 Pi in the mitochondria. MAR07909 (EC 6.3.2.17), encoded by FPGS. KEGG R01654; MetaNetX MNXR99631.
- 10-formyl-THF-glu(5) + ATP + glutamate => 10-formyl-THF-glu(6) + ADP + H+ + Pi in the mitochondria. MAR07911 (EC 6.3.2.17), encoded by FPGS. MetaNetX MNXR99632.
- 10-formyl-THF-glu(6) + ATP + glutamate => 10-formyl-THF-glu(7) + ADP + H+ + Pi in the mitochondria. MAR07913 (EC 6.3.2.17), encoded by FPGS. MetaNetX MNXR99646.
- 4 ATP + 4 glutamate + THF => 4 ADP + 4 H+ + pentaglutamyl-folate(THF) + 4 Pi in the mitochondria. MAR08115 (EC 6.3.2.17), encoded by FPGS. MetaNetX MNXR99646.
- ATP + glutamate + pentaglutamyl-folate(THF) => ADP + H+ + hexaglutamyl-folate(THF) + Pi in the mitochondria. MAR08116 (EC 6.3.2.17), encoded by FPGS. MetaNetX MNXR99626.
- ATP + glutamate + hexaglutamyl-folate(THF) => ADP + H+ + heptaglutamyl-folate(THF) + Pi in the mitochondria. MAR08117 (EC 6.3.2.17), encoded by FPGS. MetaNetX MNXR99627.
- 4 ATP + dihydrofolate + 4 glutamate => 4 ADP + 4 H+ + pentaglutamyl-folate(DHF) + 4 Pi in the mitochondria. MAR08112 (EC 6.3.2.17), encoded by FPGS. MetaNetX MNXR99628.
- ATP + glutamate + pentaglutamyl-folate(DHF) => ADP + H+ + hexaglutamyl-folate(DHF) + Pi in the mitochondria. MAR08113 (EC 6.3.2.17), encoded by FPGS. MetaNetX MNXR99629.
- ATP + glutamate + hexaglutamyl-folate(DHF) => ADP + H+ + heptaglutamyl-folate(DHF) + Pi in the mitochondria. MAR08114 (EC 6.3.2.17), encoded by FPGS. MetaNetX MNXR99630.
- 5-formyl-THF + glutamate => H+ + THF + N-formyl-L-glutamate in the cytosol. MAR09726 (EC 2.1.2.5), encoded by FTCD. KEGG R03189; MetaNetX MNXR100282. Closed in the default model.
- 10-formyl-THF-glu(7) + H2O => 10-formyl-THF-glu(6) + glutamate in the extracellular. MAR07922 (EC 3.4.19.9), encoded by GGH.
- 10-formyl-THF-glu(6) + H2O => 10-formyl-THF-glu(5) + glutamate in the extracellular. MAR07921 (EC 3.4.19.9), encoded by GGH.
- 10-formyl-THF-glu(5) + 4 H2O => 10-formyl-THF + 4 glutamate in the extracellular. MAR07920 (EC 3.4.19.9), encoded by GGH.
- 10-formyl-THF-glu(7) + H2O => 10-formyl-THF-glu(6) + glutamate in the lysosome. MAR07925 (EC 3.4.19.9), encoded by GGH.
- 10-formyl-THF-glu(6) + H2O => 10-formyl-THF-glu(5) + glutamate in the lysosome. MAR07919 (EC 3.4.19.9), encoded by GGH.
- 10-formyl-THF-glu(5) + 4 H2O => 10-formyl-THF + 4 glutamate in the lysosome. MAR07916 (EC 3.4.19.9), encoded by GGH.
- H2O + heptaglutamyl-folate(DHF) => glutamate + hexaglutamyl-folate(DHF) in the extracellular. MAR08139 (EC 3.4.19.9), encoded by GGH.
- H2O + hexaglutamyl-folate(DHF) => glutamate + pentaglutamyl-folate(DHF) in the extracellular. MAR08135 (EC 3.4.19.9), encoded by GGH.
- 4 H2O + pentaglutamyl-folate(DHF) => dihydrofolate + 4 glutamate in the extracellular. MAR08129 (EC 3.4.19.9), encoded by GGH.
- H2O + heptaglutamyl-folate(DHF) => glutamate + hexaglutamyl-folate(DHF) in the lysosome. MAR08140 (EC 3.4.19.9), encoded by GGH.
- H2O + hexaglutamyl-folate(DHF) => glutamate + pentaglutamyl-folate(DHF) in the lysosome. MAR08136 (EC 3.4.19.9), encoded by GGH.
- 4 H2O + pentaglutamyl-folate(DHF) => dihydrofolate + 4 glutamate in the lysosome. MAR08130 (EC 3.4.19.9), encoded by GGH.
- H2O + heptaglutamyl-folate(THF) => glutamate + hexaglutamyl-folate(THF) in the extracellular. MAR08141 (EC 3.4.19.9), encoded by GGH.
- H2O + hexaglutamyl-folate(THF) => glutamate + pentaglutamyl-folate(THF) in the extracellular. MAR08137 (EC 3.4.19.9), encoded by GGH.
- 4 H2O + pentaglutamyl-folate(THF) => 4 glutamate + THF in the extracellular. MAR08132 (EC 3.4.19.9), encoded by GGH. KEGG R04242.
- H2O + heptaglutamyl-folate(THF) => glutamate + hexaglutamyl-folate(THF) in the lysosome. MAR08142 (EC 3.4.19.9), encoded by GGH.
- H2O + hexaglutamyl-folate(THF) => glutamate + pentaglutamyl-folate(THF) in the lysosome. MAR08138 (EC 3.4.19.9), encoded by GGH.
- 4 H2O + pentaglutamyl-folate(THF) => 4 glutamate + THF in the lysosome. MAR08133 (EC 3.4.19.9), encoded by GGH. KEGG R04242.
- 5-formyl-THF + ATP => 5,10-methenyl-THF + ADP + Pi in the cytosol. MAR08143 (EC 6.3.3.2), encoded by MTHFS. KEGG R02301; MetaNetX MNXR99672.
- formate + NAD+ => CO2 + NADH in the cytosol. MAR08758 (EC 1.5.1.6), encoded by ALDH1L2 or ALDH1L1. Rhea 15986, 15985; KEGG R00519; MetaNetX MNXR99501. Closed in the default model.